Cardiolipin Biosynthesis CL(8:0/a-15:0/i-16:0/a-25:0) (PW423023)

Organism: Mus musculus
Category: Metabolic
Propagated by homology from PW365144

Reactions among these elements
1. Dihydroxyacetone phosphate + NADH => Glycerol 3-phosphate + NAD; catalysed by Glycerol-3-phosphate dehydrogenase [NAD(+)], cytoplasmic (Gpd1)
2. Octanoyl-CoA + Glycerol 3-phosphate => Coenzyme A + LysoPA(8:0/0:0); catalysed by Glycerol-3-phosphate acyltransferase (Gpam)
3. LysoPA(8:0/0:0) + Anteisopentadecanoyl-CoA => Coenzyme A + PA(8:0/a-15:0); catalysed by 1-Acyl-sn-glycerol-3-phosphate acyltransferase epsilon

Proteins
Glycerol-3-phosphate dehydrogenase [NAD(+)], cytoplasmic (Gpd1, P13707); Glycerol-3-phosphate dehydrogenase [NAD(+)], cytoplasmic (Gpd1, Q5DTS5); 1-Acyl-sn-glycerol-3-phosphate acyltransferase epsilon (Agpat5, Q9D1E8); 1-acyl-sn-glycerol-3-phosphate acyltransferase epsilon (Agpat5, Q8CGN6); Phosphatidate cytidylyltransferase 2 (Cds2, Q99L43); Phosphatidate cytidylyltransferase 2 (Cds2, Q6NSU1); CDP-diacylglycerol--glycerol-3-phosphate 3-phosphatidyltransferase, mitochondrial (Pgs1, Q8BHF7); CDP-diacylglycerol--glycerol-3-phosphate 3-phosphatidyltransferase, mitochondrial (Pgs1, Q8R4R7); Phosphatidylglycerophosphatase and protein-tyrosine phosphatase 1 (Ptpmt1, Q66GT5); Phosphatidylglycerophosphatase and protein-tyrosine phosphatase 1 (Ptpmt1, Q9D622); Glycerol-3-phosphate acyltransferase; Cardiolipin synthase

Genes in the diagram
Gpam, Crls1

Metabolites
Anteisopentadecanoyl-CoA; CDP-DG(i-16:0/a-25:0); Coenzyme A; Cytidine monophosphate; Cytidine triphosphate; Dihydroxyacetone phosphate; Glycerol 3-phosphate; Hydrogen Ion; LysoPA(8:0/0:0); NAD; NADH; Octanoyl-CoA; PA(8:0/a-15:0); PG(16:0/16:0); Phosphate; Pyrophosphate; Water

Description
Cardiolipin (CL) is an important component of the inner mitochondrial membrane where it constitutes about 20% of the total lipid composition. It is essential for the optimal function of numerous enzymes that are involved in mitochondrial energy metabolism (Wikipedia). Cardiolipin biosynthesis occurs mainly in the mitochondria, but there also exists an alternative synthesis route for CDP-diacylglycerol that takes place in the endoplasmic reticulum. This second route may supplement this pathway. All membrane-localized enzymes are coloured dark green in the image. First, dihydroxyacetone phosphate (or glycerone phosphate) from glycolysis is used by the cytosolic enzyme glycerol-3-phosphate dehydrogenase [NAD(+)] to synthesize sn-glycerol 3-phosphate. Second, the mitochondrial outer membrane enzyme glycerol-3-phosphate acyltransferase esterifies an acyl-group to the sn-1 position of sn-glycerol 3-phosphate to form 1-acyl-sn-glycerol 3-phosphate (lysophosphatidic acid or LPA). Third, the enzyme 1-acyl-sn-glycerol-3-phosphate acyltransferase converts LPA into phosphatidic acid (PA or 1,2-diacyl-sn-glycerol 3-phosphate) by esterifying an acyl-group to the sn-2 position of the glycerol backbone. PA is then transferred to the inner mitochondrial membrane to continue cardiolipin synthesis. Fourth, magnesium-dependent phosphatidate cytidylyltransferase catalyzes the conversion of PA into CDP-diacylglycerol. Fifth, CDP-diacylglycerol--glycerol-3-phosphate 3-phosphatidyltransferase synthesizes phosphatidylglycerophosphate (PGP). Sixth, phosphatidylglycerophosphatase and protein-tyrosine phosphatase dephosphorylates PGP to form phosphatidylglycerol (PG). Last, cardiolipin synthase catalyzes the synthesis of cardiolipin by transferring a phosphatidyl group from a second CDP-diacylglycerol to PG. It requires a divalent metal cation cofactor.